Biosynthesis of secondary metabolites in Yarrowia lipolytica (part 2 of 4)
Subsystem of v4.1.2 (Halion1/dFBA-Y.lipo), a genome-scale metabolic model of Yarrowia lipolytica. It holds 401 reactions and 246 genes.

101. arginase (y000206), EC 3.5.3.1
   H2O + L-arginine → ornithine + urea  (cytoplasm)
   Genes: YALI0E07535g
   Note: Reaction included due to orthology and bidirectional BLAST with S. cerevisiae gene, added by getModelFromHomology

102. ornithine carbamoyltransferase (y000816), EC 2.1.3.3
   carbamoyl phosphate + ornithine → H+ + L-citrulline + phosphate  (cytoplasm)
   Genes: YALI0D14894g
   Note: Reaction included due to orthology and bidirectional BLAST with S. cerevisiae gene, added by getModelFromHomology

103. argininosuccinate synthase (y000208), EC 6.3.4.5
   ATP + L-aspartate + L-citrulline ⇌ (N(omega)-L-arginino)succinic acid + AMP + diphosphate + H+  (cytoplasm)
   Evidence: PMID 35347
   KEGG R01954
   Note: Identified by MENECO to produce biomass components

104. ornithine decarboxylase (y000817), EC 4.1.1.17
   H+ + ornithine → CO2 + putrescine  (cytoplasm)
   Genes: YALI0B11330g
   Note: Reaction included due to bidirectional BLAST with S. cerevisiae gene, added by getModelFromHomology

105. histidinol-phosphatase (y000537), EC 3.1.3.15
   H2O + L-histidinol phosphate → phosphate + L-histidinol  (cytoplasm)
   Genes: YALI0E05049g
   KEGG R03013
   Note: Identified by MENECO to produce biomass components

106. histidinol dehydrogenase (y000536), EC 1.1.1.23, 3.5.4.19, 3.6.1.31
   H2O + 2 NAD + L-histidinol → 3 H+ + L-histidine + 2 NADH  (cytoplasm)
   Genes: YALI0A15950g
   KEGG R01158
   Note: Reaction included due to bidirectional BLAST with S. cerevisiae gene, added by getModelFromHomology

107. L-aminoadipate-semialdehyde dehydrogenase (NADPH) (y000678), EC 1.2.1.31, 1.2.1.95, 2.7.8.7
   ATP + H+ + L-2-aminoadipate + NADPH → AMP + diphosphate + L-allysine + NADP(+)  (cytoplasm)
   Genes: YALI0E06457g and YALI0E09306g
   Evidence: PMID 3928261
   Note: Reaction included due to orthology with S. cerevisiae gene, added by getModelFromHomology

108. shikimate kinase (y000997), EC 1.1.1.25, 2.5.1.19, 2.7.1.71, 4.2.1.10, 4.2.3.4
   ATP + shikimate → 3-phosphoshikimic acid + ADP + H+  (cytoplasm)
   Genes: YALI0F12639g
   Evidence: PMID 6355828
   KEGG R02412
   Note: Reaction included due to orthology and bidirectional BLAST with S. cerevisiae gene, added by getModelFromHomology

109. transaldolase (y001048), EC 2.2.1.2
   glyceraldehyde 3-phosphate + sedoheptulose 7-phosphate ⇌ D-erythrose 4-phosphate + D-fructose 6-phosphate  (cytoplasm)
   Genes: YALI0F15587g
   Evidence: PMID 8300619
   Note: Reaction included due to orthology and bidirectional BLAST with S. cerevisiae gene, added by getModelFromHomology

110. transketolase 2 (y001050), EC 2.2.1.1
   D-erythrose 4-phosphate + D-xylulose 5-phosphate ⇌ D-fructose 6-phosphate + glyceraldehyde 3-phosphate  (cytoplasm)
   Genes: YALI0E06479g
   Note: Reaction included due to orthology and bidirectional BLAST with S. cerevisiae gene, added by getModelFromHomology

111. glucose-6-phosphate isomerase (y000467), EC 5.3.1.9
   D-glucose 6-phosphate ⇌ D-fructose 6-phosphate  (cytoplasm)
   Genes: YALI0F07711g
   Evidence: PMID 8435847
   KEGG R00771
   Note: Reaction included due to orthology and bidirectional BLAST with S. cerevisiae gene, added by getModelFromHomology

112. mannose-6-phosphate isomerase (y000723), EC 5.3.1.8
   D-mannose 6-phosphate ⇌ D-fructose 6-phosphate  (cytoplasm)
   Genes: YALI0B18348g
   KEGG R00772
   Note: Reaction included due to orthology and bidirectional BLAST with S. cerevisiae gene, added by getModelFromHomology

113. phosphofructokinase (y000886), EC 2.7.1.11
   ATP + D-fructose 6-phosphate → ADP + D-fructose 1,6-bisphosphate + H+  (cytoplasm)
   Genes: YALI0D16357g and YALI0D16357g
   Evidence: PMID 3007939
   KEGG R00756
   Note: Reaction included due to bidirectional BLAST with S. cerevisiae gene, added by getModelFromHomology

114. fructose-bisphosphatase (y000449), EC 3.1.3.11
   D-fructose 1,6-bisphosphate + H2O → D-fructose 6-phosphate + phosphate  (cytoplasm)
   Genes: YALI0A15972g
   KEGG R00762
   Note: Reaction included due to orthology and bidirectional BLAST with S. cerevisiae gene, added by getModelFromHomology

115. glyceraldehyde-3-phosphate dehydrogenase (y000486), EC 1.2.1.12
   glyceraldehyde 3-phosphate + NAD + phosphate ⇌ 1,3-bisphospho-D-glycerate + H+ + NADH  (cytoplasm)
   Genes: YALI0C06369g
   Evidence: PMID 3905788
   Note: Reaction included due to orthology and bidirectional BLAST with S. cerevisiae gene, added by getModelFromHomology

116. diphosphoglyceromutase (y000356), EC 5.4.2.11
   1,3-bisphospho-D-glycerate ⇌ 2,3-bisphospho-D-glyceric acid + H+  (cytoplasm)
   Genes: YALI0B02728g
   Evidence: PMID 6313356
   KEGG R01662
   Note: Reaction included due to orthology and bidirectional BLAST with S. cerevisiae gene, added by getModelFromHomology

117. phosphoglycerate kinase (y000892), EC 2.7.2.3
   1,3-bisphospho-D-glycerate + ADP ⇌ 3-phosphoglycerate + ATP  (cytoplasm)
   Genes: YALI0D12400g
   Evidence: PMID 6347186
   KEGG R01512
   Note: Reaction included due to bidirectional BLAST with S. cerevisiae gene, added by getModelFromHomology

118. phosphoglycerate mutase (y000893), EC 5.4.2.11
   3-phosphoglycerate ⇌ 2-phospho-D-glyceric acid  (cytoplasm)
   Genes: YALI0B02728g
   Evidence: PMID 3033435
   KEGG R01518
   Note: Reaction included due to orthology and bidirectional BLAST with S. cerevisiae gene, added by getModelFromHomology

119. transketolase 1 (y001049), EC 2.2.1.1
   D-xylulose 5-phosphate + ribose-5-phosphate ⇌ glyceraldehyde 3-phosphate + sedoheptulose 7-phosphate  (cytoplasm)
   Genes: YALI0E06479g
   Evidence: PMID 8268320
   Note: Reaction included due to orthology and bidirectional BLAST with S. cerevisiae gene, added by getModelFromHomology

120. triose-phosphate isomerase (y001054), EC 5.3.1.1
   dihydroxyacetone phosphate ⇌ glyceraldehyde 3-phosphate  (cytoplasm)
   Genes: YALI0F05214g
   Evidence: PMID 6759603
   Note: Reaction included due to orthology and bidirectional BLAST with S. cerevisiae gene, added by getModelFromHomology

121. phosphofructokinase (s7p) (y000887), EC 2.7.1.11
   ATP + sedoheptulose 7-phosphate → ADP + H+ + sedoheptulose 1,7-bisphosphate  (cytoplasm)
   Genes: YALI0D16357g and YALI0D16357g
   KEGG R01843
   Note: Reaction included due to bidirectional BLAST with S. cerevisiae gene, added by getModelFromHomology

122. sedoheptulose bisphosphatase (y002126), EC 3.1.3.37
   sedoheptulose 1,7-bisphosphate → phosphate + sedoheptulose 7-phosphate  (cytoplasm)
   Genes: YALI0D09229g
   Evidence: PMID 21663798, 22672422
   KEGG R01845
   Note: Reaction included due to orthology and bidirectional BLAST with S. cerevisiae gene, added by getModelFromHomology

123. ATP phosphoribosyltransferase (y000225), EC 2.4.2.17
   ATP + PRPP → diphosphate + 5-phosphoribosyl-ATP  (cytoplasm)
   Genes: YALI0C05170g
   KEGG R01071
   Note: Reaction included due to bidirectional BLAST with S. cerevisiae gene, added by getModelFromHomology

124. phosphoribosyl-ATP pyrophosphatase (y000910), EC 1.1.1.23, 3.5.4.19, 3.6.1.31
   H2O + 5-phosphoribosyl-ATP → diphosphate + H+ + 1-(5-phosphoribosyl)-5'-AMP  (cytoplasm)
   Genes: YALI0A15950g
   KEGG R04035
   Note: Reaction included due to bidirectional BLAST with S. cerevisiae gene, added by getModelFromHomology

125. phosphoribosyl-AMP cyclohydrolase (y000909), EC 1.1.1.23, 3.5.4.19, 3.6.1.31
   H2O + 1-(5-phosphoribosyl)-5'-AMP → 1-(5-phospho-D-ribosyl)-5-[(5-phospho-D-ribosylamino)methylideneamino]imidazole-4-carboxamide  (cytoplasm)
   Genes: YALI0A15950g
   Evidence: PMID 7049842
   KEGG R04037
   Note: Reaction included due to bidirectional BLAST with S. cerevisiae gene, added by getModelFromHomology

126. 1-(5-phosphoribosyl)-5-[(5-phosphoribosylamino)methylideneamino)imidazole-4-carboxamide isomerase (y000007), EC 5.3.1.16
   1-(5-phospho-D-ribosyl)-5-[(5-phospho-D-ribosylamino)methylideneamino]imidazole-4-carboxamide → 5-[(5-phospho-1-deoxy-D-ribulos-1-ylamino)methylideneamino]-1-(5-phospho-D-ribosyl)imidazole-4-carboxamide  (cytoplasm)
   Genes: YALI0F05192g
   KEGG R04640
   Note: Reaction included due to orthology and bidirectional BLAST with S. cerevisiae gene, added by getModelFromHomology

127. Imidazole-glycerol-3-phosphate synthase (y000563), EC 2.4.2.-, 4.1.3.-
   5-[(5-phospho-1-deoxy-D-ribulos-1-ylamino)methylideneamino]-1-(5-phospho-D-ribosyl)imidazole-4-carboxamide + L-glutamine → AICAR + D-erythro-1-(imidazol-4-yl)glycerol 3-phosphate + H+ + L-glutamate  (cytoplasm)
   Genes: YALI0C07128g
   KEGG R04558
   Note: Reaction included due to orthology and bidirectional BLAST with S. cerevisiae gene, added by getModelFromHomology

128. imidazoleglycerol-phosphate dehydratase (y000564), EC 4.2.1.19
   D-erythro-1-(imidazol-4-yl)glycerol 3-phosphate → 3-(imidazol-4-yl)-2-oxopropyl dihydrogen phosphate + H2O  (cytoplasm)
   Genes: YALI0E33957g
   KEGG R03457
   Note: Reaction included due to orthology and bidirectional BLAST with S. cerevisiae gene, added by getModelFromHomology

129. guanine phosphoribosyltransferase (y000527), EC 2.4.2.8
   guanine + PRPP → diphosphate + GMP  (cytoplasm)
   Genes: YALI0E16753g
   KEGG R01229
   Note: Reaction included due to orthology and bidirectional BLAST with S. cerevisiae gene, added by getModelFromHomology

130. hypoxanthine phosphoribosyltransferase (Hypoxanthine) (y000562), EC 2.4.2.8
   hypoxanthine + PRPP → diphosphate + IMP  (cytoplasm)
   Genes: YALI0E16753g
   KEGG R01132
   Note: Reaction included due to orthology and bidirectional BLAST with S. cerevisiae gene, added by getModelFromHomology

131. phosphoribosylpyrophosphate amidotransferase (y000915), EC 2.4.2.14
   H2O + L-glutamine + PRPP → 5-phosphoribosylamine + diphosphate + L-glutamate  (cytoplasm)
   Genes: YALI0B15304g
   KEGG R01072
   Note: Reaction included due to orthology and bidirectional BLAST with S. cerevisiae gene, added by getModelFromHomology

132. ribulose 5-phosphate 3-epimerase (y000984), EC 5.1.3.1
   D-ribulose 5-phosphate ⇌ D-xylulose 5-phosphate  (cytoplasm)
   Genes: YALI0C11880g
   Evidence: PMID 9032985
   KEGG R01529
   Note: Reaction included due to orthology and bidirectional BLAST with S. cerevisiae gene, added by getModelFromHomology

133. isopentenyl-diphosphate D-isomerase (y000667), EC 5.3.3.2
   isopentenyl diphosphate ⇌ prenyl diphosphate  (cytoplasm)
   Genes: YALI0F04015g
   KEGG R01123
   Note: Reaction included due to orthology and bidirectional BLAST with S. cerevisiae gene, added by getModelFromHomology

134. mevalonate kinase (ctp) (y000736), EC 2.7.1.36
   (R)-mevalonate + CTP → (R)-5-phosphomevalonic acid + CDP + H+  (cytoplasm)
   Genes: YALI0B16038g
   Note: Reaction included due to orthology with S. cerevisiae gene, added by getModelFromHomology

135. nucleoside diphosphate kinase (y000795), EC 2.7.4.6
   ATP + CDP → ADP + CTP  (cytoplasm)
   Genes: YALI0F09229g
   KEGG R00570
   Note: Reaction included due to orthology with S. cerevisiae gene, added by getModelFromHomology

136. mevalonate kinase (gtp) (y000737), EC 2.7.1.36
   (R)-mevalonate + GTP → (R)-5-phosphomevalonic acid + GDP + H+  (cytoplasm)
   Genes: YALI0B16038g
   Note: Reaction included due to orthology with S. cerevisiae gene, added by getModelFromHomology

137. mevalonate kinase (UTP) (y000738), EC 2.7.1.36
   (R)-mevalonate + UTP → (R)-5-phosphomevalonic acid + H+ + UDP  (cytoplasm)
   Genes: YALI0B16038g
   Note: Reaction included due to orthology with S. cerevisiae gene, added by getModelFromHomology

138. acetyl-CoA carboxylase, reaction (y000109), EC 6.3.4.14
   acetyl-CoA + ATP + bicarbonate → ADP + H+ + malonyl-CoA + phosphate  (cytoplasm)
   Genes: YALI0E30591g and YALI0C11407g
   KEGG R00742
   Note: Reaction included due to orthology and bidirectional BLAST with S. cerevisiae gene, added by getModelFromHomology

139. malate synthase (y000716), EC 2.3.3.9
   acetyl-CoA + glyoxylate + H2O → (S)-malate + CoA + H+  (cytoplasm)
   Genes: YALI0D19140g or YALI0E15708g
   KEGG R00472

140. 2-deoxy-D-arabino-heptulosonate 7-phosphate synthetase (y000020), EC 2.5.1.54
   D-erythrose 4-phosphate + H2O + phosphoenolpyruvate → 7-phospho-2-dehydro-3-deoxy-D-arabino-heptonic acid + phosphate  (mitochondrion)
   Genes: YALI0B20020g or YALI0C06952g
   KEGG R01826

141. 2-hexaprenyl-6-methoxyphenol monooxygenase (y000022), EC 1.14.13.-, 2.1.1.114, 2.1.1.201, 2.1.1.64, 2.7.-.-
   2-hexaprenyl-6-methoxyphenol + oxygen → 2-hexaprenyl-6-methoxy-1,4-benzoquinone + H2O  (mitochondrion)
   Genes: YALI0F27247g and YALI0B15664g and YALI0A09042g and YALI0F27313g and YALI0C18205g and YALI0B15884g and YALI0E15224g
   Evidence: PMID 15792955
   KEGG R04982
   Note: Reaction included due to orthology and bidirectional BLAST with S. cerevisiae gene, added by getModelFromHomology, manual curated grRules

142. 2-hexaprenyl-6-methoxy-1,4-benzoquinone methyltransferase (y000021), EC 1.14.13.-, 2.1.1.114, 2.1.1.201, 2.1.1.64, 2.7.-.-
   2-hexaprenyl-6-methoxy-1,4-benzoquinone + S-adenosyl-L-methionine → 2-hexaprenyl-6-methoxy-3-methyl-1,4-benzoquinone + H+ + S-adenosyl-L-homocysteine  (mitochondrion)
   Genes: YALI0F27247g and YALI0B15664g and YALI0A09042g and YALI0F27313g and YALI0C18205g and YALI0B15884g and YALI0E15224g
   Evidence: PMID 15792955
   KEGG R04983
   Note: Reaction included due to orthology and bidirectional BLAST with S. cerevisiae gene, added by getModelFromHomology, manual curated grRules

143. quinone oxidoreductase (y000963), EC 1.14.13.-, 2.1.1.114, 2.1.1.201, 2.1.1.64, 2.7.-.-
   2-hexaprenyl-6-methoxy-3-methyl-1,4-benzoquinone + H+ + NADH + oxygen → 2-hexaprenyl-5-hydroxy-6-methoxy-3-methyl-1,4-benzoquinone + H2O + NAD  (mitochondrion)
   Genes: YALI0F27247g and YALI0B15664g and YALI0A09042g and YALI0F27313g and YALI0C18205g and YALI0B15884g and YALI0E15224g
   Note: Reaction included due to orthology and bidirectional BLAST with S. cerevisiae gene, added by getModelFromHomology, manual curated grRules

144. hexaprenyldihydroxybenzoate methyltransferase (y000532), EC 1.14.13.-, 2.1.1.114, 2.1.1.201, 2.1.1.64, 2.7.-.-
   2-hexaprenyl-5-hydroxy-6-methoxy-3-methyl-1,4-benzoquinone + H+ + S-adenosyl-L-methionine → S-adenosyl-L-homocysteine + ubiquinol-6  (mitochondrion)
   Genes: YALI0F27247g and YALI0B15664g and YALI0A09042g and YALI0F27313g and YALI0C18205g and YALI0B15884g and YALI0E15224g
   Note: Reaction included due to orthology and bidirectional BLAST with S. cerevisiae gene, added by getModelFromHomology, manual curated grRules

145. 2-oxo-4-methyl-3-carboxypentanoate decarboxylation (y000030), EC 2.6.1.42
   (2S)-2-isopropyl-3-oxosuccinate + H+ → 4-methyl-2-oxopentanoate + CO2  (mitochondrion)
   Genes: YALI0D01265g
   KEGG R01652
   Note: Reaction included due to orthology and bidirectional BLAST with S. cerevisiae gene, added by getModelFromHomology

146. leucine transaminase (y000700), EC 2.6.1.42
   2-oxoglutarate + L-leucine ⇌ 4-methyl-2-oxopentanoate + L-glutamate  (mitochondrion)
   Genes: YALI0D01265g
   Evidence: PMID 8798704
   KEGG R01090
   Note: Reaction included due to orthology and bidirectional BLAST with S. cerevisiae gene, added by getModelFromHomology

147. acteylornithine transaminase (y000118), EC 2.6.1.11
   2-acetamido-5-oxopentanoate + L-glutamate → 2-oxoglutarate + N(2)-acetyl-L-ornithine  (mitochondrion)
   Genes: YALI0D22847g
   KEGG R02283
   Note: Reaction included due to orthology and bidirectional BLAST with S. cerevisiae gene, added by getModelFromHomology

148. isoleucine transaminase (y000664), EC 2.6.1.42
   2-oxoglutarate + L-isoleucine ⇌ (S)-3-methyl-2-oxopentanoate + L-glutamate  (mitochondrion)
   Genes: YALI0D01265g
   Evidence: PMID 8798704
   KEGG R02199
   Note: Reaction included due to orthology and bidirectional BLAST with S. cerevisiae gene, added by getModelFromHomology

149. aspartate transaminase (y000217), EC 2.6.1.1
   L-glutamate + oxaloacetate → 2-oxoglutarate + L-aspartate  (mitochondrion)
   Genes: YALI0B02178g or YALI0F29337g
   Evidence: PMID 1482685
   KEGG R00355
   Note: Reaction included due to orthology with S. cerevisiae gene

150. L-erythro-4-hydroxyglutamate:2-oxoglutarate aminotransferase (y000682), EC 2.6.1.1
   2-oxoglutarate + erythro-4-hydroxy-L-glutamic acid → L-glutamate + 4-hydroxy-2-oxoglutarate  (mitochondrion)
   Genes: YALI0B02178g or YALI0F29337g
   Note: Reaction included due to orthology with S. cerevisiae gene

151. glutamyl-tRNA synthetase (y000480), EC 6.1.1.17
   ATP + L-glutamate + tRNA(Glu), mitchondrial → AMP + diphosphate + Glu-tRNA(Glu)  (mitochondrion)
   Genes: YALI0E17919g
   Evidence: PMID 7607232
   KEGG R05578
   Note: Reaction included due to orthology and bidirectional BLAST with S. cerevisiae gene, added by getModelFromHomology

152. N-acteylglutamate synthase (y000761), EC 2.3.1.1, 2.3.1.35
   acetyl-CoA + L-glutamate → CoA + H+ + N-acetyl-L-glutamate  (mitochondrion)
   Genes: YALI0E13057g
   KEGG R00259
   Note: Reaction included due to bidirectional BLAST with S. cerevisiae gene, added by getModelFromHomology

153. acetylglutamate kinase (y000115), EC 1.2.1.38, 2.7.2.8
   ATP + N-acetyl-L-glutamate → ADP + N-acetyl-L-gamma-glutamyl phosphate  (mitochondrion)
   Genes: YALI0B17666g
   KEGG R02649
   Note: Reaction included due to orthology and bidirectional BLAST with S. cerevisiae gene, added by getModelFromHomology

154. N-acetyl-g-glutamyl-phosphate reductase (y000759), EC 1.2.1.38, 2.7.2.8
   H+ + N-acetyl-L-gamma-glutamyl phosphate + NADPH → 2-acetamido-5-oxopentanoate + NADP(+) + phosphate  (mitochondrion)
   Genes: YALI0B17666g
   KEGG R03443
   Note: Reaction included due to orthology and bidirectional BLAST with S. cerevisiae gene, added by getModelFromHomology

155. aldehyde dehydrogenase (acetylaldehyde, NADP) (y000175), EC 1.2.1.5
   acetaldehyde + H2O + NADP(+) → acetate + 2 H+ + NADPH  (mitochondrion)
   Genes: YALI0C03025g or YALI0D07942g or YALI0E00264g or YALI0F04444g
   Evidence: PMID 15256563
   KEGG R00711
   Note: Reaction included due to orthology with S. cerevisiae gene, added by getModelFromHomology

156. acetyl-CoA synthetase (y000113), EC 6.2.1.1
   acetate + ATP + CoA → acetyl-CoA + AMP + diphosphate  (mitochondrion)
   Genes: YALI0F05962g
   KEGG R00235
   Note: Reaction included due to bidirectional BLAST with S. cerevisiae gene, added by getModelFromHomology

157. 2-isopropylmalate synthase (y000025), EC 2.3.3.13
   3-methyl-2-oxobutanoate + acetyl-CoA + H2O → CoA + H+ + 2-isopropylmalate  (mitochondrion)
   Genes: YALI0B07447g
   Evidence: PMID 6090272
   KEGG R01213
   Note: Reaction included due to bidirectional BLAST with S. cerevisiae gene, added by getModelFromHomology

158. acetyl-CoA C-acetyltransferase (y000104), EC 2.3.1.9
   2 acetyl-CoA → acetoacetyl-CoA + CoA  (mitochondrion)
   Genes: YALI0B08536g or YALI0E11099g

159. hydroxymethylglutaryl CoA synthase (y000560), EC 2.3.3.10
   acetoacetyl-CoA + acetyl-CoA + H2O → 3-hydroxy-3-methylglutaryl-CoA + CoA + H+  (mitochondrion)
   Genes: YALI0F30481g
   KEGG R01978
   Note: Reaction included due to orthology and bidirectional BLAST with S. cerevisiae gene, added by getModelFromHomology

160. acetyl-Coa carboxylase (y000108), EC 6.3.4.14, 6.4.1.2
   acetyl-CoA + ATP + bicarbonate → ADP + H+ + phosphate + malonyl-CoA  (mitochondrion)
   Genes: YALI0C11407g
   Evidence: PMID 14761959
   KEGG R00742
   Note: Reaction included due to bidirectional BLAST with S. cerevisiae gene, added by getModelFromHomology

161. citrate synthase (y000300), EC 2.3.3.1
   acetyl-CoA + H2O + oxaloacetate → citrate + CoA + H+  (mitochondrion)
   Genes: YALI0E00638g or YALI0E02684g
   Evidence: PMID 9140965
   Note: Reaction included due to orthology and bidirectional BLAST with S. cerevisiae gene, added by getModelFromHomology

162. citrate to cis-aconitate(3-) (y000302), EC 4.2.1.3
   citrate ⇌ cis-aconitate + H2O  (mitochondrion)
   Genes: YALI0D09361g or YALI0E14949g
   Evidence: PMID 21623372
   KEGG R01325

163. cis-aconitate(3-) to isocitrate (y000280), EC 4.2.1.3
   cis-aconitate + H2O ⇌ isocitrate  (mitochondrion)
   Genes: YALI0D09361g or YALI0E14949g
   Evidence: PMID 21623372
   KEGG R01900

164. isocitrate dehydrogenase (NAD+) (y000658), EC 1.1.1.41
   isocitrate + NAD → 2-oxoglutarate + CO2 + NADH  (mitochondrion)
   Genes: YALI0D06303g or (YALI0E05137g and YALI0D06303g) or YALI0E05137g
   Evidence: PMID 1644826
   KEGG R00709

165. oxoglutarate dehydrogenase (lipoamide) (y000832), EC 1.2.4.2, 1.8.1.4, 2.3.1.61
   2-oxoglutarate + H+ + lipoamide → CO2 + S(8)-succinyldihydrolipoamide  (mitochondrion)
   Genes: YALI0E16929g and YALI0D20768g and YALI0E33517g
   Evidence: PMID 10224250
   Note: Reaction included due to bidirectional BLAST with S. cerevisiae gene, added by getModelFromHomology

166. oxoglutarate dehydrogenase (dihydrolipoamide S-succinyltransferase) (y000831), EC 1.2.4.2, 1.8.1.4, 2.3.1.61
   CoA + S(8)-succinyldihydrolipoamide → dihydrolipoamide + succinyl-CoA  (mitochondrion)
   Genes: YALI0E16929g and YALI0D20768g and YALI0E33517g
   Evidence: PMID 2178788
   Note: Reaction included due to bidirectional BLAST with S. cerevisiae gene, added by getModelFromHomology

167. glycine-cleavage complex (lipoamide) (y000505), EC 1.2.4.2, 1.4.4.2, 1.8.1.4, 2.1.2.10, 2.3.1.61
   dihydrolipoamide + NAD → H+ + lipoamide + NADH  (mitochondrion)
   Genes: YALI0E00242g and YALI0F02849g and YALI0D20768g and YALI0A09856g
   KEGG R01698
   Note: Reaction included due to orthology and bidirectional BLAST with S. cerevisiae gene, added by getModelFromHomology, manual curated grRules

168. glycine-cleavage complex (lipoamide) (y000504), EC 1.4.4.2, 1.8.1.4, 2.1.2.10
   H+ + L-glycine + lipoamide → CO2 + S(8)-aminomethyldihydrolipoamide  (mitochondrion)
   Genes: YALI0E00242g and YALI0F02849g and YALI0D20768g and YALI0A09856g
   Note: Reaction included due to orthology and bidirectional BLAST with S. cerevisiae gene, added by getModelFromHomology, manual curated grRules

169. glycine-cleavage system (lipoamide) (y000509), EC 1.4.4.2, 1.8.1.4, 2.1.2.10
   S(8)-aminomethyldihydrolipoamide + THF → 5,10-methylenetetrahydrofolate + ammonium + dihydrolipoamide  (mitochondrion)
   Genes: YALI0E00242g and YALI0F02849g and YALI0D20768g and YALI0A09856g
   Note: Reaction included due to orthology and bidirectional BLAST with S. cerevisiae gene, added by getModelFromHomology, manual curated grRules

170. 3-methyl-2-oxobutanoate hydroxymethyltransferase (y000063), EC 2.1.2.11
   3-methyl-2-oxobutanoate + 5,10-methylenetetrahydrofolate + H2O → 2-dehydropantoate + THF  (mitochondrion)
   Genes: YALI0B18898g
   KEGG R01226
   Note: Reaction included due to orthology and bidirectional BLAST with S. cerevisiae gene, added by getModelFromHomology

171. glycine cleavage system (y000501), EC 1.4.4.2, 1.8.1.4, 2.1.2.10
   L-glycine + NAD + THF → 5,10-methylenetetrahydrofolate + ammonium + CO2 + NADH  (mitochondrion)
   Genes: YALI0E00242g and YALI0F02849g and YALI0D20768g and YALI0A09856g
   Note: Reaction included due to orthology and bidirectional BLAST with S. cerevisiae gene, added by getModelFromHomology, manual curated grRules

172. glycine hydroxymethyltransferase (y000503), EC 2.1.2.1
   L-serine + THF ⇌ 5,10-methylenetetrahydrofolate + H2O + L-glycine  (mitochondrion)
   Genes: YALI0D22484g or YALI0E16346g
   Evidence: PMID 22672422, 8852837
   KEGG R00945

173. 5-aminolevulinate synthase (y000081), EC 2.3.1.37
   H+ + L-glycine + succinyl-CoA → 5-aminolevulinate + CO2 + CoA  (mitochondrion)
   Genes: YALI0C06083g
   KEGG R00830
   Note: Reaction included due to orthology and bidirectional BLAST with S. cerevisiae gene, added by getModelFromHomology

174. glycine-cleavage complex (lipoylprotein) (y000506), EC 1.4.4.2, 1.8.1.4, 2.1.2.10
   H+ + L-glycine + lipoylprotein → CO2 + S(8)-aminomethyldihydrolipoylprotein  (mitochondrion)
   Genes: YALI0E00242g and YALI0F02849g and YALI0D20768g and YALI0A09856g
   KEGG R03425
   Note: Reaction included due to orthology and bidirectional BLAST with S. cerevisiae gene, added by getModelFromHomology, manual curated grRules

175. glycine-cleavage complex (lipoylprotein) (y000507), EC 1.4.4.2, 1.8.1.4, 2.1.2.10
   S(8)-aminomethyldihydrolipoylprotein + THF → 5,10-methylenetetrahydrofolate + ammonium + dihydrolipoylprotein  (mitochondrion)
   Genes: YALI0E00242g and YALI0F02849g and YALI0D20768g and YALI0A09856g
   Note: Reaction included due to orthology and bidirectional BLAST with S. cerevisiae gene, added by getModelFromHomology, manual curated grRules

176. glycine-cleavage complex (lipoylprotein) (y000508), EC 1.4.4.2, 1.8.1.4, 2.1.2.10
   dihydrolipoylprotein + NAD → H+ + lipoylprotein + NADH  (mitochondrion)
   Genes: YALI0E00242g and YALI0F02849g and YALI0D20768g and YALI0A09856g
   KEGG R03815
   Note: Reaction included due to orthology and bidirectional BLAST with S. cerevisiae gene, added by getModelFromHomology, manual curated grRules

177. succinate-CoA ligase (ADP-forming) (y001022), EC 6.2.1.5
   ADP + phosphate + succinyl-CoA → ATP + CoA + succinate  (mitochondrion)
   Genes: YALI0D04741g and YALI0E24013g
   Evidence: PMID 9874242
   KEGG R00405
   Note: Reaction included due to orthology and bidirectional BLAST with S. cerevisiae gene, added by getModelFromHomology

178. succinate dehydrogenase (ubiquinone-6) (y001021), EC 1.3.5.1
   succinate + ubiquinone-6 ⇌ fumarate + ubiquinol-6  (mitochondrion)
   Genes: YALI0A14784g and YALI0D11374g and YALI0E29667g and YALI0D23397g
   Evidence: PMID 9929002
   Note: Reaction included due to orthology and bidirectional BLAST with S. cerevisiae gene, added by getModelFromHomology, manual curated grRules

179. fumarase (y000451), EC 4.2.1.2
   fumarate + H2O ⇌ (S)-malate  (mitochondrion)
   Genes: YALI0C06776g
   Evidence: PMID 9627400
   KEGG R01082
   Note: Reaction included due to orthology and bidirectional BLAST with S. cerevisiae gene, added by getModelFromHomology

180. malate dehydrogenase (y000713), EC 1.1.1.37
   (S)-malate + NAD ⇌ H+ + NADH + oxaloacetate  (mitochondrion)
   Genes: YALI0D16753g or YALI0E14190g
   Evidence: PMID 9175438
   KEGG R00342

181. 2-methylcitrate synthase (y000028), EC 2.3.3.1
   H2O + oxaloacetate + propionyl-CoA → 2-methylcitrate + CoA + H+  (mitochondrion)
   Genes: YALI0E00638g or YALI0E02684g
   Evidence: PMID 16332871
   KEGG R00931

182. valine transaminase, mitochondiral (y001088), EC 2.6.1.42
   2-oxoglutarate + L-valine ⇌ 3-methyl-2-oxobutanoate + L-glutamate  (mitochondrion)
   Genes: YALI0D01265g
   Evidence: PMID 9748245
   KEGG R01214
   Note: Reaction included due to orthology and bidirectional BLAST with S. cerevisiae gene, added by getModelFromHomology

183. ornithine transacetylase (y000818), EC 2.3.1.1, 2.3.1.35
   L-glutamate + N(2)-acetyl-L-ornithine → N-acetyl-L-glutamate + ornithine  (mitochondrion)
   Genes: YALI0E13057g
   Note: Reaction included due to bidirectional BLAST with S. cerevisiae gene, added by getModelFromHomology

184. isocitrate dehydrogenase (y002131), EC 1.1.1.42
   isocitrate + NADP(+) → 2-oxoglutarate + CO2 + NADPH  (mitochondrion)
   Genes: YALI0F04095g
   Evidence: PMID 1989987, 8099357
   KEGG R00267
   Note: Reaction included due to bidirectional BLAST with S. cerevisiae gene, added by getModelFromHomology

185. aldehyde dehydrogenase (indole-3-acetaldehyde, NADP) (y000178), EC 1.2.1.5
   H2O + indol-3-ylacetaldehyde + NADP(+) → 2 H+ + indole-3-acetate + NADPH  (mitochondrion)
   Genes: YALI0C03025g or YALI0D07942g or YALI0E00264g or YALI0F04444g
   Evidence: PMID 9675847
   Note: Reaction included due to orthology with S. cerevisiae gene, added by getModelFromHomology

186. 3-isopropylmalate dehydratase (y000060), EC 4.2.1.33
   (2R,3S)-3-isopropylmalate ⇌ 2-isopropylmaleic acid + H2O  (cytoplasm)
   Genes: YALI0B01364g
   Evidence: PMID 3071717
   KEGG R04001
   Note: Reaction included due to orthology and bidirectional BLAST with S. cerevisiae gene, added by getModelFromHomology

187. 3-isopropylmalate dehydrogenase (y000061), EC 1.1.1.85
   (2R,3S)-3-isopropylmalate + NAD → (2S)-2-isopropyl-3-oxosuccinate + H+ + NADH  (cytoplasm)
   Genes: YALI0C00407g
   Evidence: PMID 6297759
   KEGG R04426
   Note: Identified by MENECO to produce biomass components

188. 2-oxo-4-methyl-3-carboxypentanoate decarboxylation (y000029), EC 2.6.1.42
   (2S)-2-isopropyl-3-oxosuccinate + H+ → 4-methyl-2-oxopentanoate + CO2  (cytoplasm)
   Genes: YALI0F19910g
   KEGG R01652
   Note: Reaction included due to orthology and bidirectional BLAST with S. cerevisiae gene, added by getModelFromHomology

189. 4-hydroxy-L-threonine synthase (y000069), EC 4.2.3.1
   H2O + 4-(phosphonooxy)-L-threonine → phosphate + 4-hydroxy-L-threonine  (cytoplasm)
   Genes: YALI0F23221g
   Evidence: PMID 8082795
   KEGG R05086
   Note: Reaction included due to bidirectional BLAST with S. cerevisiae gene, added by getModelFromHomology

190. acetyl-CoA C-acyltransferase (palmitoyl-CoA) (y000100), EC 2.3.1.16
   3-oxooctadecanoyl-CoA + CoA → acetyl-CoA + palmitoyl-CoA  (peroxisome)
   Genes: YALI0E18568g
   Note: Reaction included due to orthology and bidirectional BLAST with S. cerevisiae gene, added by getModelFromHomology

191. citrate synthase, peroxisomal (y000301), EC 2.3.3.16
   acetyl-CoA + H2O + oxaloacetate → CoA + H+ + citrate  (peroxisome)
   Genes: YALI0E00638g or YALI0E02684g
   Evidence: PMID 10587442
   Note: Reaction included due to bidirectional BLAST with S. cerevisiae gene, added by getModelFromHomology

192. malate synthase (y000717), EC 2.3.3.9
   acetyl-CoA + glyoxylate + H2O → (S)-malate + CoA + H+  (peroxisome)
   Genes: YALI0D19140g or YALI0E15708g
   Evidence: PMID 11846793
   KEGG R00472

193. malate dehydrogenase, peroxisomal (y000715), EC 1.1.1.37
   (S)-malate + NAD ⇌ H+ + NADH + oxaloacetate  (peroxisome)
   Genes: YALI0D16753g or YALI0E14190g
   Evidence: PMID 9175438
   KEGG R00342
   Note: Reaction included due to bidirectional BLAST with S. cerevisiae gene, added by getModelFromHomology

194. aspartate transaminase (y000218), EC 2.6.1.1
   2-oxoglutarate + L-aspartate ⇌ L-glutamate + oxaloacetate  (peroxisome)
   Genes: YALI0B02178g or YALI0F29337g
   Evidence: PMID 9288922
   KEGG R00355
   Note: Reaction included due to bidirectional BLAST with S. cerevisiae gene, added by getModelFromHomology

195. tyrosine transaminase (y001065), EC 2.6.1.1
   3-(4-hydroxyphenyl)pyruvate + L-glutamate → 2-oxoglutarate + L-tyrosine  (peroxisome)
   Genes: YALI0B02178g or YALI0F29337g
   KEGG R00734
   Note: Reaction included due to bidirectional BLAST with S. cerevisiae gene, added by getModelFromHomology

196. L-erythro-4-hydroxyglutamate:2-oxoglutarate aminotransferase (y000683), EC 2.6.1.1
   2-oxoglutarate + erythro-4-hydroxy-L-glutamic acid → 4-hydroxy-2-oxoglutarate + L-glutamate  (peroxisome)
   Genes: YALI0B02178g or YALI0F29337g
   Note: Reaction included due to bidirectional BLAST with S. cerevisiae gene, added by getModelFromHomology

197. acyl-CoA oxidase (hexadecanoyl-CoA) (y000123), EC 1.3.3.6
   oxygen + palmitoyl-CoA → hexadec-2-enoyl-CoA + hydrogen peroxide  (peroxisome)
   Genes: YALI0D24750g

198. peroxisomal acyl-CoA thioesterase (y000847), EC 3.1.2.2
   H2O + palmitoyl-CoA → CoA + H+ + palmitate  (peroxisome)
   Genes: YALI0F14729g
   Evidence: PMID 10092594
   KEGG R01274
   Note: Reaction included due to orthology with S. cerevisiae gene, added by getModelFromHomology

199. acetyl-CoA C-acyltransferase (tetracosanoyl-CoA) (y000101), EC 2.3.1.16
   3-oxohexacosanoyl-CoA + CoA → acetyl-CoA + tetracosanoyl-CoA  (peroxisome)
   Genes: YALI0E18568g
   Note: Reaction included due to orthology and bidirectional BLAST with S. cerevisiae gene, added by getModelFromHomology

200. acyl-CoA oxidase (tetracosanoyl-CoA) (y002241), EC 1.3.3.6
   oxygen + tetracosanoyl-CoA → hydrogen peroxide + trans-tetracos-2-enoyl-CoA  (peroxisome)
   Genes: YALI0E32835g or YALI0E06567g or YALI0D24750g or YALI0C23859g or YALI0E27654g or YALI0F10857g
   Evidence: PMID 12697341
   Note: POX2, POX4, POX5